Vitamin B6 metabolism in Francisella tularensis subsp. tularensis (strain SCHU S4 / Schu 4)
Subsystem of Path2Models BMID000000140393, a genome-scale metabolic model of Francisella tularensis subsp. tularensis (strain SCHU S4 / Schu 4). It holds 9 reactions and 5 genes.
The model assigns no subsystems; reactions are grouped by the KEGG pathway of their KEGG reaction, so a group may be only a fragment of its pathway. Arrows are two-way because the pipeline did not curate directions.

reaction | equation | compartment | EC | gene rule | PMID
ATP:pyridoxal 5'-phosphotransferase | H(+) + pyridoxamine 5'-phosphate(1-) + ADP ⇌ ATP + pyridoxaminium(1+) | intracellular | 2.7.1.35 | FTT_0288c | -
pyridoxamine-5'-phosphate phosphohydrolase | H2O + pyridoxamine 5'-phosphate(1-) ⇌ pyridoxaminium(1+) + phosphate | intracellular | 3.1.3.74 | FTT_0288c | -
ATP:pyridoxine 5'-phosphotransferase | H(+) + pyridoxine 5'-phosphate(2-) + ADP ⇌ ATP + pyridoxine | intracellular | 2.7.1.-, 2.7.1.35 | FTT_0288c | -
pyridoxine-5'-phosphate phosphohydrolase | H2O + pyridoxine 5'-phosphate(2-) ⇌ pyridoxine + phosphate | intracellular | 3.1.3.74 | FTT_0288c | -
O-Phospho-4-hydroxy-L-threonine phospho-lyase (adding water) | H2O + 4-(phosphonooxy)-L-threonine ⇌ 4-hydroxy-L-threonine + phosphate | intracellular | 4.2.3.1 | FTT_0428 | -
O-Phospho-4-hydroxy-L-threonine:2-oxoglutarate aminotransferase | 2-oxoglutarate + 4-(phosphonooxy)-L-threonine ⇌ (R)-3-hydroxy-2-oxo-4-(phosphonatoooxy)butanoate + L-glutamate | intracellular | 2.6.1.52 | FTT_0560c | -
Pyridoxal 5-phosphate synthase | H(+) + pyridoxal 5'-phosphate + 3 H2O + L-glutamate + phosphate ⇌ D-ribulose 5-phosphate(2-) + L-glutamine zwitterion + D-glyceraldehyde 3-phosphate | intracellular | 4.3.3.6 | FTT_0512 or FTT_0511 | -
ATP:pyridoxal 5'-phosphotransferase | H(+) + pyridoxal 5'-phosphate + ADP ⇌ ATP + pyridoxal | intracellular | 2.7.1.35 | FTT_0288c | -
pyridoxal-5'-phosphate phosphohydrolase | pyridoxal + phosphate ⇌ pyridoxal 5'-phosphate + H2O | intracellular | 3.1.3.74 | FTT_0288c | -